Fructose and mannose metabolism in Acinetobacter baumannii OIFC109
Subsystem of AGORA2 Acinetobacter baumannii OIFC109, a genome-scale metabolic model of Acinetobacter baumannii OIFC109, version 2.01. It holds 3 reactions and 4 genes.

reaction | equation | compartment | EC | gene rule | PMID
FBA2: D-Fructose 1-Phosphate D-Glyceraldehyde-3-Phosphate-Lyase | D-Fructose 1-phosphate <-> Dihydroxyacetone phosphate + D-Glyceraldehyde | cytosol | 4.1.2.13 | ACIN5109_RS18940 | -
PMANM: Phosphomannomutase | D-Mannose 1-phosphate <-> D-Mannose 6-phosphate | cytosol | 5.4.2.8 | ACIN5109_RS15155 or ACIN5109_RS22340 | -
MAN6PI: Mannose-6-Phosphate Isomerase | D-Mannose 6-phosphate <-> D-Fructose 6-phosphate | cytosol | 5.3.1.8 | ACIN5109_RS22730 | -